AGORA2 Bacillus mycoides BHP: Lysine metabolism
Organism: Bacillus mycoides BHP
9 reactions and 6 genes.

1. Acetyl-L,L-diaminopimelate aminotransferase, EC 2.6.1.-
   2-Oxoglutarate + N6-Acetyl-LL-2,6-diaminoheptanedioate ⇌ N Acetyl L 2 amino 6 oxopimelate + L-glutamate  (cytosol)
   Genes: Bacillus_mycoides_BHP__.RAST.CDS.1210
   MetaNetX MNXR36038

2. N-acetyl-L,L-diaminopimelate deacetylase irreversible
   H2O + N6-Acetyl-LL-2,6-diaminoheptanedioate → LL-2,6-Diaminoheptanedioate + Acetate  (cytosol)
   Genes: Bacillus_mycoides_BHP__.RAST.CDS.1179

3. diaminopimelate epimerase, EC 5.1.1.7
   LL-2,6-Diaminoheptanedioate ⇌ meso-2,6-Diaminoheptanedioate  (cytosol)
   Genes: Bacillus_mycoides_BHP__.RAST.CDS.2165
   MetaNetX MNXR1432

4. diaminopimelate decarboxylase, EC 4.1.1.20
   meso-2,6-Diaminoheptanedioate + H+ → CO2 + L-lysine  (cytosol)
   Genes: Bacillus_mycoides_BHP__.RAST.CDS.4069
   MetaNetX MNXR1430

5. Lysine 2,3-aminomutase (EC 5.4.3.2)
   L-lysine ⇌ (3S)-3,6-Diaminohexanoate  (cytosol)
   Genes: Bacillus_mycoides_BHP__.RAST.CDS.4972
   MetaNetX MNXR3345

6. lysine decarboxylase, EC 4.1.1.18
   H+ + L-lysine → 1,5-Diaminopentane + CO2  (cytosol)
   Genes: Bacillus_mycoides_BHP__.RAST.CDS.1158
   MetaNetX MNXR3346

7. dihydrodipicolinate synthase, EC 4.3.3.7
   L-Aspartate 4-semialdehyde + Pyruvate → 2,3-Dihydrodipicolinate + 2 H2O + H+  (cytosol)
   MetaNetX MNXR1557

8. Dihydrodipicolinate reductase (NADPH), reversible, EC 1.3.1.26
   2,3-Dihydrodipicolinate + H+ + NADPH ⇌ NADP+ + 2,3,4,5-Tetrahydrodipicolinate  (cytosol)

9. L-2-Amino-6-oxopimelate conversion to 2,3,4,5-Tetrahydrodipicolinate (spontaneous)
   L-2-Amino-6-oxopimelate → H2O + H+ + 2,3,4,5-Tetrahydrodipicolinate  (cytosol)
   MetaNetX MNXR15641

Genes: Bacillus_mycoides_BHP__.RAST.CDS.1210, Bacillus_mycoides_BHP__.RAST.CDS.1179, Bacillus_mycoides_BHP__.RAST.CDS.4069, Bacillus_mycoides_BHP__.RAST.CDS.2165, Bacillus_mycoides_BHP__.RAST.CDS.4972, Bacillus_mycoides_BHP__.RAST.CDS.1158